SRR9205563.asm1 (Gibbons-Lab/2021_microbiome_course_data): Galactose metabolism
Organism: an organism or community that the file does not name
5 reactions and 4 genes.
The model file names no subsystems; reactions are grouped by the subsystem or pathway that their identifiers have in BiGG, VMH, KEGG or MetaCyc, so a group may be only a fragment of its pathway.

1. Galactose-6-phosphate isomerase (GAL6PI)
   D-Galactose 6-phosphate <=> D-Tagatose 6-phosphate  (cytosol)

2. CT6PT
   CTP + D-Tagatose 6-phosphate => CDP + H+ + D-Tagatose 1,6-biphosphate  (cytosol)
   Genes: k141_130_229

3. UT6PT
   D-Tagatose 6-phosphate + UTP => H+ + D-Tagatose 1,6-biphosphate + UDP  (cytosol)
   Genes: k141_130_229

4. Aldose 1-epimerase (galactose) (GALM2), EC 5.1.3.3
   Beta D-Galactose => D-Galactose  (cytosol)
   Genes: k141_114_2 or k141_82_27

5. Raffinose galactohydrolase (RAFGH), EC 3.2.1.22
   H2O + Raffinose => D-Galactose + Sucrose  (cytosol)
   Genes: k141_92_43